Metabolic pathways - Simkania negevensis (part 2 of 4)
KEGG pathway sng01100
Organism: Simkania negevensis (Prokaryotes > Bacteria > Chlamydiota > Simkania)
The steps and any description are KEGG's general ones. This genome's genes are matched to them by orthology.

[Reductive pentose phosphate cycle (Calvin cycle) (module M00165, partly present)]
Step 10: From the product of step 8: Sedoheptulose 1,7-bisphosphate <=> Sedoheptulose 7-phosphate. Reaction R01845. No gene is listed for this step.
Step 11: Sedoheptulose 7-phosphate + D-Glyceraldehyde 3-phosphate <=> D-Ribose 5-phosphate + D-Xylulose 5-phosphate. Reaction R01641 (tkt), as in step 6 of module M00004.
Step 12: D-Ribose 5-phosphate <=> D-Ribulose 5-phosphate. Reaction R01056 (rpiA), as in step 5 of module M00004.
Step 13: From the product of step 11: D-Xylulose 5-phosphate <=> D-Ribulose 5-phosphate. Reaction R01529 (rpe), as in step 4 of module M00004.
Step 14: D-Ribulose 5-phosphate <=> D-Ribulose 1,5-bisphosphate. Reaction R01523. No gene is listed for this step.

[Menaquinone biosynthesis, chorismate (+ polyprenyl-PP) => menaquinol (module M00116, partly present)]
Step 1: Chorismate <=> Isochorismate (R01717, EC 5.4.4.2). Catalysed by menaquinone-specific isochorismate synthase: SNE_A14200.
Step 2: Isochorismate <=> 2-Succinyl-5-enolpyruvyl-6-hydroxy-3-cyclohexene-1-carboxylate. Isochorismate + 2-Oxoglutarate <=> 2-Succinyl-5-enolpyruvyl-6-hydroxy-3-cyclohexene-1-carboxylate + CO2 (R08165, EC 2.2.1.9). Catalysed by 2-succinyl-5-enolpyruvyl-6-hydroxy-3-cyclohexene-1-carboxylate synthase: menD (SNE_A14210).
Step 3: 2-Succinyl-5-enolpyruvyl-6-hydroxy-3-cyclohexene-1-carboxylate <=> (1R,6R)-6-Hydroxy-2-succinylcyclohexa-2,4-diene-1-carboxylate. 2-Succinyl-5-enolpyruvyl-6-hydroxy-3-cyclohexene-1-carboxylate <=> (1R,6R)-6-Hydroxy-2-succinylcyclohexa-2,4-diene-1-carboxylate + Pyruvate (R08166, EC 4.2.99.20). Catalysed by 2-succinyl-6-hydroxy-2,4-cyclohexadiene-1-carboxylate synthase: SNE_A14240.
Step 4: (1R,6R)-6-Hydroxy-2-succinylcyclohexa-2,4-diene-1-carboxylate <=> 2-Succinylbenzoate. 2-Succinylbenzoate + H2O <=> (1R,6R)-6-Hydroxy-2-succinylcyclohexa-2,4-diene-1-carboxylate (R04031, EC 4.2.1.113). Catalysed by o-succinylbenzoate synthase: menC (SNE_A14270).
Step 5: 2-Succinylbenzoate <=> 2-Succinylbenzoyl-CoA. ATP + 2-Succinylbenzoate + CoA <=> AMP + Diphosphate + 2-Succinylbenzoyl-CoA (R04030, EC 6.2.1.26). Catalysed by o-succinylbenzoate---CoA ligase: menE (SNE_A14280).
Step 6: 2-Succinylbenzoyl-CoA <=> 1,4-Dihydroxy-2-naphthoyl-CoA. 2-Succinylbenzoyl-CoA <=> 1,4-Dihydroxy-2-naphthoyl-CoA + H2O (R07263, EC 4.1.3.36). Catalysed by naphthoate synthase: menB (SNE_A14250).
Step 7: 1,4-Dihydroxy-2-naphthoyl-CoA <=> 1,4-Dihydroxy-2-naphthoate. 1,4-Dihydroxy-2-naphthoyl-CoA + H2O <=> 1,4-Dihydroxy-2-naphthoate + CoA (R07262, EC 3.1.2.28). Catalysed by 1,4-dihydroxy-2-naphthoyl-CoA hydrolase: SNE_A14310.
Step 8: 1,4-Dihydroxy-2-naphthoate + all-trans-Polyprenyl diphosphate <=> Demethylmenaquinol. all-trans-Polyprenyl diphosphate + 1,4-Dihydroxy-2-naphthoate <=> Demethylmenaquinol + Diphosphate + CO2 (R10757, EC 2.5.1.74). Catalysed by 1,4-dihydroxy-2-naphthoate polyprenyltransferase: menA (SNE_A14260).
Step 9: Demethylmenaquinol <=> Menaquinol. Demethylmenaquinol + S-Adenosyl-L-methionine <=> Menaquinol + S-Adenosyl-L-homocysteine (R09736, EC 2.1.1.163). Catalysed by demethylmenaquinone methyltransferase / 2-methoxy-6-polyprenyl-1,4-benzoquinol methylase: ubiE-A (SNE_A14190).

[Heme biosynthesis, plants and bacteria, glutamate => heme (module M00121, partly present)]
Step 1: L-Glutamate <=> L-Glutamyl-tRNA(Glu). tRNA(Glu) + L-Glutamate + ATP <=> L-Glutamyl-tRNA(Glu) + Diphosphate + AMP (R05578, EC 6.1.1.17). Catalysed by glutamyl-tRNA synthetase: gltX (SNE_A21950).
Step 2: L-Glutamyl-tRNA(Glu) <=> (S)-4-Amino-5-oxopentanoate. L-Glutamyl-tRNA(Glu) + NADPH + H+ <=> (S)-4-Amino-5-oxopentanoate + tRNA(Glu) + NADP+ (R04109, EC 1.2.1.70). Catalysed by glutamyl-tRNA reductase: hemA (SNE_A19310).
Step 3: (S)-4-Amino-5-oxopentanoate <=> 5-Aminolevulinate. 5-Aminolevulinate <=> (S)-4-Amino-5-oxopentanoate (R02272, EC 5.4.3.8). Catalysed by glutamate-1-semialdehyde 2,1-aminomutase: hemL (SNE_A10880).
Step 4: 5-Aminolevulinate <=> Porphobilinogen. 2 5-Aminolevulinate <=> Porphobilinogen + 2 H2O (R00036, EC 4.2.1.24). Catalysed by porphobilinogen synthase: hemB (SNE_A23010).
Step 5: Porphobilinogen <=> Hydroxymethylbilane. 4 Porphobilinogen + H2O <=> Hydroxymethylbilane + 4 Ammonia (R00084, EC 2.5.1.61). Catalysed by hydroxymethylbilane synthase: hemC (SNE_A04370).
Step 6: Hydroxymethylbilane <=> Uroporphyrinogen III. Reaction R03165. No gene is listed for this step.
Step 7: Uroporphyrinogen III <=> Coproporphyrinogen III. Uroporphyrinogen III <=> Coproporphyrinogen III + 4 CO2 (R03197, EC 4.1.1.37). Catalysed by uroporphyrinogen decarboxylase: hemE (SNE_A04200).
Step 8: Coproporphyrinogen III <=> Protoporphyrinogen IX. Coproporphyrinogen III + Oxygen <=> Protoporphyrinogen IX + 2 CO2 + 2 H2O (R03220, EC 1.3.3.3). Catalysed by coproporphyrinogen III oxidase: hemF (SNE_A04210).
Step 9: Protoporphyrinogen IX <=> Protoporphyrin. Protoporphyrinogen IX + 3 Oxygen <=> Protoporphyrin + 3 Hydrogen peroxide (R03222, EC 1.3.3.4). Catalysed by protoporphyrinogen/coproporphyrinogen III oxidase: pPOX (SNE_A04230).
Step 10: Protoporphyrin <=> Heme. Protoporphyrin + Fe2+ <=> Heme + 2 H+ (R00310, EC 4.98.1.1). Catalysed by protoporphyrin/coproporphyrin ferrochelatase: hemH (SNE_A13730).

[KDO2-lipid A biosynthesis, Raetz pathway, LpxL-LpxM type (module M00060, partly present)]
Step 1: UDP-N-acetyl-alpha-D-glucosamine <=> UDP-3-O-(3-hydroxytetradecanoyl)-N-acetylglucosamine. (3R)-3-Hydroxytetradecanoyl-[acyl-carrier protein] + UDP-N-acetyl-alpha-D-glucosamine <=> Acyl-carrier protein + UDP-3-O-(3-hydroxytetradecanoyl)-N-acetylglucosamine (R04567, EC 2.3.1.129). Catalysed by UDP-N-acetylglucosamine acyltransferase: lpxA (SNE_A21390).
Step 2: UDP-3-O-(3-hydroxytetradecanoyl)-N-acetylglucosamine <=> UDP-3-O-(3-hydroxytetradecanoyl)-D-glucosamine. UDP-3-O-(3-hydroxytetradecanoyl)-N-acetylglucosamine + H2O <=> UDP-3-O-(3-hydroxytetradecanoyl)-D-glucosamine + Acetate (R04587, EC 3.5.1.108). Catalysed by UDP-3-O-[3-hydroxymyristoyl] N-acetylglucosamine deacetylase: lpxC (SNE_A21410).
Step 3: UDP-3-O-(3-hydroxytetradecanoyl)-D-glucosamine <=> UDP-2,3-bis(3-hydroxytetradecanoyl)glucosamine. UDP-3-O-(3-hydroxytetradecanoyl)-D-glucosamine + (3R)-3-Hydroxytetradecanoyl-[acyl-carrier protein] <=> UDP-2,3-bis(3-hydroxytetradecanoyl)glucosamine + Acyl-carrier protein (R04550, EC 2.3.1.191). Catalysed by UDP-3-O-[3-hydroxymyristoyl] glucosamine N-acyltransferase: lpxD (SNE_A08150).
Step 4: UDP-2,3-bis(3-hydroxytetradecanoyl)glucosamine <=> Lipid X. Reaction R04549. No gene is listed for this step.
Step 5: UDP-2,3-bis(3-hydroxytetradecanoyl)glucosamine + Lipid X <=> Lipid A disaccharide. UDP-2,3-bis(3-hydroxytetradecanoyl)glucosamine + Lipid X <=> UDP + Lipid A disaccharide (R04606, EC 2.4.1.182). Catalysed by lipid-A-disaccharide synthase: lpxB (SNE_A18470).
Step 6: Lipid A disaccharide <=> 2,3,2'3'-Tetrakis(3-hydroxytetradecanoyl)-D-glucosaminyl-1,6-beta-D-glucosamine 1,4'-bisphosphate. ATP + Lipid A disaccharide <=> ADP + 2,3,2'3'-Tetrakis(3-hydroxytetradecanoyl)-D-glucosaminyl-1,6-beta-D-glucosamine 1,4'-bisphosphate (R04657, EC 2.7.1.130). Catalysed by tetraacyldisaccharide 4'-kinase: lpxK (SNE_A03670).
Step 7: 2,3,2'3'-Tetrakis(3-hydroxytetradecanoyl)-D-glucosaminyl-1,6-beta-D-glucosamine 1,4'-bisphosphate <=> 3-Deoxy-D-manno-octulosonyl-lipid IV(A). 2,3,2'3'-Tetrakis(3-hydroxytetradecanoyl)-D-glucosaminyl-1,6-beta-D-glucosamine 1,4'-bisphosphate + CMP-3-deoxy-D-manno-octulosonate <=> 3-Deoxy-D-manno-octulosonyl-lipid IV(A) + CMP (R04658, EC 2.4.99.12). Catalysed by 3-deoxy-D-manno-octulosonic-acid transferase: waaA (SNE_A12530).
Step 8: 3-Deoxy-D-manno-octulosonyl-lipid IV(A) <=> KDO2-lipid IVA. 3-Deoxy-D-manno-octulosonyl-lipid IV(A) + CMP-3-deoxy-D-manno-octulosonate <=> KDO2-lipid IVA + CMP (R05074, EC 2.4.99.13). Catalysed by 3-deoxy-D-manno-octulosonic-acid transferase: waaA.
Step 9: KDO2-lipid IVA <=> Lauroyl-KDO2-lipid IV(A). Dodecanoyl-[acyl-carrier protein] + KDO2-lipid IVA <=> Lauroyl-KDO2-lipid IV(A) + Acyl-carrier protein (R05146, EC 2.3.1.241). Catalysed by Kdo2-lipid IVA lauroyltransferase/acyltransferase: htrB (SNE_A08740).
Step 10: Lauroyl-KDO2-lipid IV(A) <=> KDO2-lipid A. Reaction R05075. No gene is listed for this step.

[Gluconeogenesis, oxaloacetate => fructose-6P (module M00003, partly present)]
Step 1: Oxaloacetate <=> Phosphoenolpyruvate. GTP + Oxaloacetate <=> GDP + Phosphoenolpyruvate + CO2 (R00431, EC 4.1.1.32). Catalysed by phosphoenolpyruvate carboxykinase (GTP): pckG (SNE_A19550). Alternatively: ITP + Oxaloacetate <=> IDP + Phosphoenolpyruvate + CO2 (R00726, EC 4.1.1.32). Catalysed by phosphoenolpyruvate carboxykinase (GTP): pckG.
Step 2: Phosphoenolpyruvate <=> 2-Phospho-D-glycerate. Reaction R00658 (eno), as in step 5 of module M00002.
Step 3: 2-Phospho-D-glycerate <=> 3-Phospho-D-glycerate. Reaction R01518 (gpmA), as in step 4 of module M00002.
Step 4: 3-Phospho-D-glycerate <=> 3-Phospho-D-glyceroyl phosphate. Reaction R01512 (pgk), as in step 3 of module M00002.
Step 5: 3-Phospho-D-glyceroyl phosphate <=> D-Glyceraldehyde 3-phosphate. Reaction R01061 (gap), as in step 2 of module M00002.
Step 6: D-Glyceraldehyde 3-phosphate <=> Glycerone phosphate. Reaction R01015 (tpiA), as in step 1 of module M00002.
Step 7: Glycerone phosphate + D-Glyceraldehyde 3-phosphate <=> D-Fructose 1,6-bisphosphate. Reaction R01068 (fbaB), as in step 5 of module M00165.
Step 8: D-Fructose 1,6-bisphosphate <=> D-Fructose 6-phosphate. Reaction R00762. No gene is listed for this step.

[C5 isoprenoid biosynthesis, non-mevalonate pathway (module M00096, partly present)]
Step 1: D-Glyceraldehyde 3-phosphate + Pyruvate <=> 1-Deoxy-D-xylulose 5-phosphate. Pyruvate + D-Glyceraldehyde 3-phosphate <=> 1-Deoxy-D-xylulose 5-phosphate + CO2 (R05636, EC 2.2.1.7). Catalysed by 1-deoxy-D-xylulose-5-phosphate synthase: dxs (SNE_A08880).
Step 2: 1-Deoxy-D-xylulose 5-phosphate <=> 2-C-Methyl-D-erythritol 4-phosphate. 2-C-Methyl-D-erythritol 4-phosphate + NADP+ <=> 1-Deoxy-D-xylulose 5-phosphate + NADPH + H+ (R05688, EC 1.1.1.267). Catalysed by 1-deoxy-D-xylulose-5-phosphate reductoisomerase: dxr (SNE_A05160).
Step 3: 2-C-Methyl-D-erythritol 4-phosphate <=> 4-(Cytidine 5'-diphospho)-2-C-methyl-D-erythritol. 2-C-Methyl-D-erythritol 4-phosphate + CTP <=> 4-(Cytidine 5'-diphospho)-2-C-methyl-D-erythritol + Diphosphate (R05633, EC 2.7.7.60). Catalysed by 2-C-methyl-D-erythritol 4-phosphate cytidylyltransferase: isPD (SNE_A18880).
Step 4: 4-(Cytidine 5'-diphospho)-2-C-methyl-D-erythritol <=> 2-Phospho-4-(cytidine 5'-diphospho)-2-C-methyl-D-erythritol. 4-(Cytidine 5'-diphospho)-2-C-methyl-D-erythritol + ATP <=> 2-Phospho-4-(cytidine 5'-diphospho)-2-C-methyl-D-erythritol + ADP (R05634, EC 2.7.1.148). Catalysed by 4-diphosphocytidyl-2-C-methyl-D-erythritol kinase: ispE (SNE_A18050).
Step 5: 2-Phospho-4-(cytidine 5'-diphospho)-2-C-methyl-D-erythritol <=> 2-C-Methyl-D-erythritol 2,4-cyclodiphosphate. 2-Phospho-4-(cytidine 5'-diphospho)-2-C-methyl-D-erythritol <=> 2-C-Methyl-D-erythritol 2,4-cyclodiphosphate + CMP (R05637, EC 4.6.1.12). Catalysed by 2-C-methyl-D-erythritol 2,4-cyclodiphosphate synthase: ispF (SNE_A21980).
Step 6: 2-C-Methyl-D-erythritol 2,4-cyclodiphosphate <=> 1-Hydroxy-2-methyl-2-butenyl 4-diphosphate. 2-C-Methyl-D-erythritol 2,4-cyclodiphosphate + 2 Reduced ferredoxin <=> 1-Hydroxy-2-methyl-2-butenyl 4-diphosphate + H2O + 2 Oxidized ferredoxin (R08689, EC 1.17.7.1). Catalysed by (E)-4-hydroxy-3-methylbut-2-enyl-diphosphate synthase: ispG (SNE_A09710). Alternatively: 1-Hydroxy-2-methyl-2-butenyl 4-diphosphate + H2O + Oxidized flavodoxin <=> 2-C-Methyl-D-erythritol 2,4-cyclodiphosphate + Reduced flavodoxin (R10859, EC 1.17.7.3). Catalysed by (E)-4-hydroxy-3-methylbut-2-enyl-diphosphate synthase: ispG.
Step 7: 1-Hydroxy-2-methyl-2-butenyl 4-diphosphate <=> Isopentenyl diphosphate. 1-Hydroxy-2-methyl-2-butenyl 4-diphosphate + 2 Reduced ferredoxin + 2 H+ <=> Isopentenyl diphosphate + 2 Oxidized ferredoxin + H2O (R05884, EC 1.17.7.4). Catalysed by 4-hydroxy-3-methylbut-2-en-1-yl diphosphate reductase: ispH (SNE_A11560).
Step 8: Isopentenyl diphosphate <=> Dimethylallyl diphosphate. Reaction R01123. No gene is listed for this step.

[Pimeloyl-ACP biosynthesis, BioC-BioH pathway, malonyl-ACP => pimeloyl-ACP (module M00572, partly present)]
Step 1: Malonyl-[acyl-carrier protein] <=> Malonyl-[acp] methyl ester. Reaction R09543. No gene is listed for this step.
Step 2: Malonyl-[acp] methyl ester <=> 3-Ketoglutaryl-[acp] methyl ester. Malonyl-[acp] methyl ester + Malonyl-[acyl-carrier protein] <=> 3-Ketoglutaryl-[acp] methyl ester + CO2 + Acyl-carrier protein (R10115, EC 2.3.1.179). Catalysed by 3-oxoacyl-[acyl-carrier-protein] synthase II: KAS1.
Step 3: 3-Ketoglutaryl-[acp] methyl ester <=> 3-Hydroxyglutaryl-[acp] methyl ester. 3-Ketoglutaryl-[acp] methyl ester + NADPH + H+ <=> 3-Hydroxyglutaryl-[acp] methyl ester + NADP+ (R10116, EC 1.1.1.100). Catalysed by 3-oxoacyl-[acyl-carrier protein] reductase: fabG-A, fabG-B.
Step 4: 3-Hydroxyglutaryl-[acp] methyl ester <=> Enoylglutaryl-[acp] methyl ester. 3-Hydroxyglutaryl-[acp] methyl ester <=> Enoylglutaryl-[acp] methyl ester + H2O (R10117, EC 4.2.1.59). Catalysed by 3-hydroxyacyl-[acyl-carrier-protein] dehydratase: fabZ.
Step 5: Enoylglutaryl-[acp] methyl ester <=> Glutaryl-[acp] methyl ester. Enoylglutaryl-[acp] methyl ester + NADPH + H+ <=> Glutaryl-[acp] methyl ester + NADP+ (R10118, EC 1.3.1.10). Catalysed by enoyl-[acyl-carrier protein] reductase I: SNE_A10990.
Step 6: Glutaryl-[acp] methyl ester <=> 3-Ketopimeloyl-[acp] methyl ester. Glutaryl-[acp] methyl ester + Malonyl-[acyl-carrier protein] <=> 3-Ketopimeloyl-[acp] methyl ester + CO2 + Acyl-carrier protein (R10119, EC 2.3.1.179). Catalysed by 3-oxoacyl-[acyl-carrier-protein] synthase II: KAS1.
Step 7: 3-Ketopimeloyl-[acp] methyl ester <=> 3-Hydroxypimeloyl-[acp] methyl ester. 3-Ketopimeloyl-[acp] methyl ester + NADPH + H+ <=> 3-Hydroxypimeloyl-[acp] methyl ester + NADP+ (R10120, EC 1.1.1.100). Catalysed by 3-oxoacyl-[acyl-carrier protein] reductase: fabG-A, fabG-B.
Step 8: 3-Hydroxypimeloyl-[acp] methyl ester <=> Enoylpimeloyl-[acp] methyl ester. 3-Hydroxypimeloyl-[acp] methyl ester <=> Enoylpimeloyl-[acp] methyl ester + H2O (R10121, EC 4.2.1.59). Catalysed by 3-hydroxyacyl-[acyl-carrier-protein] dehydratase: fabZ.
Step 9: Enoylpimeloyl-[acp] methyl ester <=> Pimeloyl-[acyl-carrier protein] methyl ester. Enoylpimeloyl-[acp] methyl ester + NADPH + H+ <=> Pimeloyl-[acyl-carrier protein] methyl ester + NADP+ (R10122, EC 1.3.1.10). Catalysed by enoyl-[acyl-carrier protein] reductase I: SNE_A10990.
Step 10: Pimeloyl-[acyl-carrier protein] methyl ester <=> Pimeloyl-[acyl-carrier protein]. Reaction R09725. No gene is listed for this step.

[Lysine biosynthesis, DAP aminotransferase pathway, aspartate => lysine (module M00527, partly present)]
Step 1: L-Aspartate <=> 4-Phospho-L-aspartate. ATP + L-Aspartate <=> ADP + 4-Phospho-L-aspartate (R00480, EC 2.7.2.4). Catalysed by aspartate kinase: lysC (SNE_A17520).
Step 2: 4-Phospho-L-aspartate <=> L-Aspartate 4-semialdehyde. L-Aspartate 4-semialdehyde + Orthophosphate + NADP+ <=> 4-Phospho-L-aspartate + NADPH + H+ (R02291, EC 1.2.1.11). Catalysed by aspartate-semialdehyde dehydrogenase: asd (SNE_A10360).
Step 3: L-Aspartate 4-semialdehyde <=> (2S,4S)-4-Hydroxy-2,3,4,5-tetrahydrodipicolinate. L-Aspartate 4-semialdehyde + Pyruvate <=> (2S,4S)-4-Hydroxy-2,3,4,5-tetrahydrodipicolinate + H2O (R10147, EC 4.3.3.7). Catalysed by 4-hydroxy-tetrahydrodipicolinate synthase: dapA-A (SNE_A10350).
Step 4: (2S,4S)-4-Hydroxy-2,3,4,5-tetrahydrodipicolinate <=> 2,3,4,5-Tetrahydrodipicolinate. 2,3,4,5-Tetrahydrodipicolinate + NAD+ + H2O <=> (2S,4S)-4-Hydroxy-2,3,4,5-tetrahydrodipicolinate + NADH + H+ (R04198, EC 1.17.1.8). Catalysed by 4-hydroxy-tetrahydrodipicolinate reductase: dapB (SNE_A10340). Alternatively: 2,3,4,5-Tetrahydrodipicolinate + NADP+ + H2O <=> (2S,4S)-4-Hydroxy-2,3,4,5-tetrahydrodipicolinate + NADPH + H+ (R04199, EC 1.17.1.8). Catalysed by 4-hydroxy-tetrahydrodipicolinate reductase: dapB.
Step 5: 2,3,4,5-Tetrahydrodipicolinate <=> LL-2,6-Diaminoheptanedioate. LL-2,6-Diaminoheptanedioate + 2-Oxoglutarate <=> 2,3,4,5-Tetrahydrodipicolinate + L-Glutamate + H2O (R07613, EC 2.6.1.83). Catalysed by LL-diaminopimelate aminotransferase: dapL (SNE_A10370).
Step 6: LL-2,6-Diaminoheptanedioate <=> meso-2,6-Diaminoheptanedioate (R02735, EC 5.1.1.7). Catalysed by diaminopimelate epimerase: dapF (SNE_A20250).
Step 7: meso-2,6-Diaminoheptanedioate <=> L-Lysine. Reaction R00451. No gene is listed for this step.

[Heme biosynthesis, bacteria, glutamyl-tRNA => coproporphyrin III => heme (module M00926, partly present)]
Step 1: L-Glutamyl-tRNA(Glu) <=> (S)-4-Amino-5-oxopentanoate. Reaction R04109 (hemA), as in step 2 of module M00121.
Step 2: (S)-4-Amino-5-oxopentanoate <=> 5-Aminolevulinate. Reaction R02272 (hemL), as in step 3 of module M00121.
Step 3: 5-Aminolevulinate <=> Porphobilinogen. Reaction R00036 (hemB), as in step 4 of module M00121.
Step 4: Porphobilinogen <=> Hydroxymethylbilane. Reaction R00084 (hemC), as in step 5 of module M00121.
Step 5: Hydroxymethylbilane <=> Uroporphyrinogen III. Reaction R03165. No gene is listed for this step.
Step 6: Uroporphyrinogen III <=> Coproporphyrinogen III. Reaction R03197 (hemE), as in step 7 of module M00121.
Step 7: Coproporphyrinogen III <=> Coproporphyrin III. Coproporphyrinogen III + 3 Oxygen <=> Coproporphyrin III + 3 Hydrogen peroxide (R04178, EC 1.3.3.15). Catalysed by protoporphyrinogen/coproporphyrinogen III oxidase: pPOX.
Step 8: Coproporphyrin III <=> Fe-coproporphyrin III. Fe-coproporphyrin III + 2 H+ <=> Coproporphyrin III + Fe2+ (R11329, EC 4.99.1.9). Catalysed by protoporphyrin/coproporphyrin ferrochelatase: hemH.
Step 9: Fe-coproporphyrin III <=> Heme. Reaction R11522. No gene is listed for this step.

[UDP-MurNAc biosynthesis, Fru-6P => UDP-MurNAc (module M00995, partly present)]
Step 1: D-Fructose 6-phosphate <=> D-Glucosamine 6-phosphate. L-Glutamine + D-Fructose 6-phosphate <=> L-Glutamate + D-Glucosamine 6-phosphate (R00768, EC 2.6.1.16). Catalysed by glutamine---fructose-6-phosphate transaminase (isomerizing): glmS (SNE_A13270).
Step 2: D-Glucosamine 6-phosphate <=> alpha-D-Glucosamine 1-phosphate. Reaction R02060. No gene is listed for this step.
Step 3: alpha-D-Glucosamine 1-phosphate <=> N-Acetyl-alpha-D-glucosamine 1-phosphate. Acetyl-CoA + alpha-D-Glucosamine 1-phosphate <=> CoA + N-Acetyl-alpha-D-glucosamine 1-phosphate (R05332, EC 2.3.1.157). Catalysed by glucosamine-1-phosphate N-acetyltransferase: SNE_A00680.
Step 4: N-Acetyl-alpha-D-glucosamine 1-phosphate <=> UDP-N-acetyl-alpha-D-glucosamine. UTP + N-Acetyl-alpha-D-glucosamine 1-phosphate <=> Diphosphate + UDP-N-acetyl-alpha-D-glucosamine (R00416, EC 2.7.7.23). Catalysed by UDP-N-acetylglucosamine/UDP-N-acetylgalactosamine diphosphorylase: SNE_A02210.
Step 5: UDP-N-acetyl-alpha-D-glucosamine <=> UDP-N-acetyl-3-(1-carboxyvinyl)-D-glucosamine. Phosphoenolpyruvate + UDP-N-acetyl-alpha-D-glucosamine <=> UDP-N-acetyl-3-(1-carboxyvinyl)-D-glucosamine + Orthophosphate (R00660, EC 2.5.1.7). Catalysed by UDP-N-acetylglucosamine 1-carboxyvinyltransferase: murA (SNE_A22000).
Step 6: UDP-N-acetyl-3-(1-carboxyvinyl)-D-glucosamine <=> UDP-N-acetylmuramate. UDP-N-acetylmuramate + NAD+ <=> UDP-N-acetyl-3-(1-carboxyvinyl)-D-glucosamine + NADH + H+ (R03191, EC 1.3.1.98). Catalysed by UDP-N-acetylmuramate dehydrogenase: murB (SNE_A13990). Alternatively: UDP-N-acetylmuramate + NADP+ <=> UDP-N-acetyl-3-(1-carboxyvinyl)-D-glucosamine + NADPH + H+ (R03192, EC 1.3.1.98). Catalysed by UDP-N-acetylmuramate dehydrogenase: murB.

[Tryptophan biosynthesis, chorismate => tryptophan (module M00023, partly present)]
Step 1: Chorismate <=> Anthranilate. Chorismate + Ammonia <=> Anthranilate + Pyruvate + H2O (R00985, EC 4.1.3.27). Catalysed by anthranilate synthase component I: tRPE (SNE_A10160); anthranilate synthase component II: SNE_A10170. Alternatively: Chorismate + L-Glutamine <=> Anthranilate + Pyruvate + L-Glutamate (R00986, EC 4.1.3.27). Catalysed by anthranilate synthase component I: tRPE; anthranilate synthase component II: SNE_A10170.
Step 2: Anthranilate <=> N-(5-Phospho-D-ribosyl)anthranilate. N-(5-Phospho-D-ribosyl)anthranilate + Diphosphate <=> Anthranilate + 5-Phospho-alpha-D-ribose 1-diphosphate (R01073, EC 2.4.2.18). Catalysed by anthranilate phosphoribosyltransferase: tRPD (SNE_A10180).
Step 3: N-(5-Phospho-D-ribosyl)anthranilate <=> 1-(2-Carboxyphenylamino)-1-deoxy-D-ribulose 5-phosphate. Reaction R03509. No gene is listed for this step.
Step 4: 1-(2-Carboxyphenylamino)-1-deoxy-D-ribulose 5-phosphate <=> Indoleglycerol phosphate. 1-(2-Carboxyphenylamino)-1-deoxy-D-ribulose 5-phosphate <=> Indoleglycerol phosphate + CO2 + H2O (R03508, EC 4.1.1.48). Catalysed by indole-3-glycerol phosphate synthase: tRPC (SNE_A10190).
Step 5: Indoleglycerol phosphate <=> L-Tryptophan. L-Serine + Indoleglycerol phosphate <=> L-Tryptophan + D-Glyceraldehyde 3-phosphate + H2O (R02722, EC 4.2.1.20). Catalysed by tryptophan synthase alpha chain: tRPA (SNE_A10220); tryptophan synthase beta chain: tRPB2 (SNE_A10210).

[Pyrimidine deoxyribonucleotide biosynthesis, UDP => dTTP (module M00938, partly present)]
Step 1: UDP <=> dUDP. Reaction R02018 (nrdA, nrdB), as in step 7 of module M00053.
Step 2: dUDP <=> dUTP. Reaction R02331 (ndk), as in step 8 of module M00053.
Step 3: dUTP <=> dUMP. dUTP + H2O <=> dUMP + Diphosphate (R02100, EC 3.6.1.23). Catalysed by dUTP diphosphatase: dut (SNE_A04390).
Step 4: dUMP <=> dTMP. Reaction R02101 or R06613. No gene is listed for this step.
Step 5: dTMP <=> dTDP. ATP + dTMP <=> ADP + dTDP (R02094, EC 2.7.4.9). Catalysed by dTMP kinase: tmk (SNE_A14090).
Step 6: dTDP <=> dTTP. ATP + dTDP <=> ADP + dTTP (R02093, EC 2.7.4.6). Catalysed by nucleoside-diphosphate kinase: ndk.

[ADP-LDmanHep biosynthesis, sedoheptulose-7P => ADP-LDmanHep (module M00064, partly present)]
Step 1: Sedoheptulose 7-phosphate <=> D-glycero-beta-D-manno-Heptose 7-phosphate (R05645, EC 5.3.1.28). Catalysed by D-sedoheptulose 7-phosphate isomerase: gmhA (SNE_A03660).
Step 2: D-glycero-beta-D-manno-Heptose 7-phosphate <=> D-glycero-beta-D-manno-Heptose 1,7-bisphosphate. ATP + D-glycero-beta-D-manno-Heptose 7-phosphate <=> ADP + D-glycero-beta-D-manno-Heptose 1,7-bisphosphate (R05646, EC 2.7.1.167). Catalysed by D-glycero-beta-D-manno-heptose-7-phosphate kinase: hldE (SNE_A18030).
Step 3: D-glycero-beta-D-manno-Heptose 1,7-bisphosphate <=> D-glycero-beta-D-manno-Heptose 1-phosphate. Reaction R05647. No gene is listed for this step.
Step 4: D-glycero-beta-D-manno-Heptose 1-phosphate <=> ADP-D-glycero-beta-D-manno-heptose. ATP + D-glycero-beta-D-manno-Heptose 1-phosphate <=> Diphosphate + ADP-D-glycero-beta-D-manno-heptose (R05644, EC 2.7.7.70). Catalysed by D-glycero-beta-D-manno-heptose 1-phosphate adenylyltransferase: SNE_A20530.
Step 5: ADP-D-glycero-beta-D-manno-heptose <=> ADP-L-glycero-beta-D-manno-heptose (R05176, EC 5.1.3.20). Catalysed by ADP-L-glycero-D-manno-heptose 6-epimerase: hldD (SNE_A18040).

[Adenine ribonucleotide degradation, AMP => Urate (module M00958, partly present)]
Step 1: AMP <=> IMP. Reaction R00181. No gene is listed for this step.
Step 2: IMP <=> Inosine. IMP + H2O <=> Inosine + Orthophosphate (R01126, EC 3.1.3.5). Catalysed by 5'/3'-nucleotidase: surE (SNE_A05990).
Step 3: From the substrate of step 1: AMP <=> Adenosine. AMP + H2O <=> Adenosine + Orthophosphate (R00183, EC 3.1.3.5). Catalysed by 5'/3'-nucleotidase: surE.
Step 4: Adenosine <=> Inosine. Adenosine + H2O <=> Inosine + Ammonia (R01560, EC 3.5.4.4). Catalysed by purine-nucleoside/S-methyl-5'-thioadenosine phosphorylase / adenosine deaminase: SNE_A02560.
Step 5: Inosine <=> Hypoxanthine. Inosine + Orthophosphate <=> Hypoxanthine + alpha-D-Ribose 1-phosphate (R01863, EC 2.4.2.1). Catalysed by purine-nucleoside/S-methyl-5'-thioadenosine phosphorylase / adenosine deaminase: SNE_A02560.
Step 6: Hypoxanthine <=> Xanthine. Reaction R01768 or R01769. No gene is listed for this step.
Step 7: Xanthine <=> Urate. Reaction R02103 or R02107. No gene is listed for this step.

[Phenylalanine biosynthesis, chorismate => phenylpyruvate => phenylalanine (module M00024, partly present)]
Step 1: Chorismate <=> Prephenate (R01715, EC 5.4.99.5). Catalysed by chorismate mutase: aroH2 (SNE_A02140), SNE_A11920; chorismate mutase / prephenate dehydratase: SNE_A11910.
Step 2: Prephenate <=> Phenylpyruvate. Prephenate <=> Phenylpyruvate + H2O + CO2 (R01373, EC 4.2.1.51). Catalysed by chorismate mutase / prephenate dehydratase: SNE_A11910.
Step 3: Phenylpyruvate <=> L-Phenylalanine. L-Phenylalanine + 2-Oxoglutarate <=> Phenylpyruvate + L-Glutamate (R00694, EC 2.6.1.1). Catalysed by aspartate aminotransferase: aspC (SNE_A00840).

[C10-C20 isoprenoid biosynthesis, bacteria (module M00364, partly present)]
Step 1: Dimethylallyl diphosphate + Isopentenyl diphosphate <=> Geranyl diphosphate. Dimethylallyl diphosphate + Isopentenyl diphosphate <=> Diphosphate + Geranyl diphosphate (R01658, EC 2.5.1.1). Catalysed by geranylgeranyl diphosphate synthase, type II: SNE_A00690, crtE (SNE_A09430).
Step 2: Geranyl diphosphate + Isopentenyl diphosphate <=> trans,trans-Farnesyl diphosphate. Geranyl diphosphate + Isopentenyl diphosphate <=> Diphosphate + trans,trans-Farnesyl diphosphate (R02003, EC 2.5.1.10). Catalysed by geranylgeranyl diphosphate synthase, type II: SNE_A00690, crtE.
Step 3: trans,trans-Farnesyl diphosphate + Isopentenyl diphosphate <=> Geranylgeranyl diphosphate. trans,trans-Farnesyl diphosphate + Isopentenyl diphosphate <=> Diphosphate + Geranylgeranyl diphosphate (R02061, EC 2.5.1.29). Catalysed by geranylgeranyl diphosphate synthase, type II: SNE_A00690, crtE.

[Guanine ribonucleotide biosynthesis, IMP => GDP,GTP (module M00050, partly present)]
Step 1: IMP <=> Xanthosine 5'-phosphate. IMP + NAD+ + H2O <=> Xanthosine 5'-phosphate + NADH + H+ (R01130, EC 1.1.1.205). Catalysed by IMP dehydrogenase: guaB (SNE_A12300).
Step 2: Xanthosine 5'-phosphate <=> GMP. Reaction R01230 or R01231. No gene is listed for this step.
Step 3: GMP <=> GDP. ATP + GMP <=> ADP + GDP (R00332, EC 2.7.4.8). Catalysed by guanylate kinase: gmk (SNE_A07650).
Step 4: GDP <=> GTP. ATP + GDP <=> ADP + GTP (R00330, EC 2.7.4.6). Catalysed by nucleoside-diphosphate kinase: ndk.

[CMP-KDO biosynthesis, ribulose-5P => CMP-KDO (module M00063, partly present)]
Step 1: D-Ribulose 5-phosphate <=> D-Arabinose 5-phosphate. D-Arabinose 5-phosphate <=> D-Ribulose 5-phosphate (R01530, EC 5.3.1.13). Catalysed by arabinose-5-phosphate isomerase: kdsD (SNE_A03730).
Step 2: D-Arabinose 5-phosphate <=> 3-Deoxy-D-manno-octulosonate 8-phosphate. 3-Deoxy-D-manno-octulosonate 8-phosphate + Orthophosphate <=> Phosphoenolpyruvate + D-Arabinose 5-phosphate + H2O (R03254, EC 2.5.1.55). Catalysed by 2-dehydro-3-deoxyphosphooctonate aldolase (KDO 8-P synthase): kdsA (SNE_A19430).
Step 3: 3-Deoxy-D-manno-octulosonate 8-phosphate <=> 3-Deoxy-D-manno-octulosonate. Reaction R03350. No gene is listed for this step.
Step 4: 3-Deoxy-D-manno-octulosonate <=> CMP-3-deoxy-D-manno-octulosonate. CTP + 3-Deoxy-D-manno-octulosonate <=> Diphosphate + CMP-3-deoxy-D-manno-octulosonate (R03351, EC 2.7.7.38). Catalysed by 3-deoxy-manno-octulosonate cytidylyltransferase (CMP-KDO synthetase): kdsB-A (SNE_A02600), kdsB-B (SNE_A15440).

[C1-unit interconversion, prokaryotes (module M00140, partly present)]
Step 1: Tetrahydrofolate <=> 5,10-Methylenetetrahydrofolate. 5,10-Methylenetetrahydrofolate + Glycine + H2O <=> Tetrahydrofolate + L-Serine (R00945, EC 2.1.2.1). Catalysed by glycine hydroxymethyltransferase: glyA (SNE_A20270).
Step 2: 5,10-Methylenetetrahydrofolate <=> 5,10-Methenyltetrahydrofolate. 5,10-Methylenetetrahydrofolate + NADP+ <=> 5,10-Methenyltetrahydrofolate + NADPH (R01220, EC 1.5.1.5). Catalysed by methylenetetrahydrofolate dehydrogenase (NADP+) / methenyltetrahydrofolate cyclohydrolase: folD (SNE_A09340).
Step 3: 5,10-Methenyltetrahydrofolate <=> 10-Formyltetrahydrofolate. 5,10-Methenyltetrahydrofolate + H2O <=> 10-Formyltetrahydrofolate + H+ (R01655, EC 3.5.4.9). Catalysed by methylenetetrahydrofolate dehydrogenase (NADP+) / methenyltetrahydrofolate cyclohydrolase: folD.
Step 4: 10-Formyltetrahydrofolate <=> Tetrahydrofolate. Reaction R00943. No gene is listed for this step.

[Guanine ribonucleotide degradation, GMP => Urate (module M00959, partly present)]
Step 1: GMP <=> Guanosine. GMP + H2O <=> Guanosine + Orthophosphate (R01227, EC 3.1.3.5). Catalysed by 5'/3'-nucleotidase: surE.
Step 2: Guanosine <=> Guanine. Guanosine + Orthophosphate <=> Guanine + alpha-D-Ribose 1-phosphate (R02147, EC 2.4.2.1). Catalysed by purine-nucleoside/S-methyl-5'-thioadenosine phosphorylase / adenosine deaminase: SNE_A02560.
Step 3: Guanine <=> Xanthine. Guanine + H2O <=> Xanthine + Ammonia (R01676, EC 3.5.4.3). Catalysed by guanine deaminase: gDA (SNE_A10140).
Step 4: Xanthine <=> Urate. Reaction R02103 or R02107. No gene is listed for this step.

[GDP-DDmanHep biosynthesis, sedoheptulose-7P => GDP-DDmanHep (module M01028, partly present)]
Step 1: Sedoheptulose 7-phosphate <=> D-glycero-alpha-D-manno-Heptose 7-phosphate (R09769, EC 5.3.1.28). Catalysed by D-sedoheptulose 7-phosphate isomerase: gmhA.
Step 2: D-glycero-alpha-D-manno-Heptose 7-phosphate <=> D-glycero-alpha-D-manno-Heptose 1,7-bisphosphate. D-glycero-alpha-D-manno-Heptose 7-phosphate + ATP <=> D-glycero-alpha-D-manno-Heptose 1,7-bisphosphate + ADP (R09770, EC 2.7.1.168). Catalysed by D-glycero-alpha-D-manno-heptose-7-phosphate kinase: SNE_A16710.
Step 3: D-glycero-alpha-D-manno-Heptose 1,7-bisphosphate <=> D-glycero-alpha-D-manno-Heptose 1-phosphate. Reaction R09771. No gene is listed for this step.
Step 4: D-glycero-alpha-D-manno-Heptose 1-phosphate <=> GDP-D-glycero-alpha-D-manno-heptose. D-glycero-alpha-D-manno-Heptose 1-phosphate + GTP <=> GDP-D-glycero-alpha-D-manno-heptose + Diphosphate (R09772, EC 2.7.7.71). Catalysed by D-glycero-alpha-D-manno-heptose 1-phosphate guanylyltransferase: mpg1 (SNE_A16750).
